Lactobacillus crispatus strain UMNLC5 (Tjmoutinho/Lactobacillus): Exchange and demand reactions
Organism: Lactobacillus crispatus
89 reactions.

Boundary reactions, extracellular, both ways: H+; L-methionine R-oxide; Pb; Glycine; L-alanylglycine; ala-L-Thr-L; ala-L-glu-L; Salicin; Cd2+; GLUM; D-Fructose; Glycerol-3-phosphate; H2O; Cu2+; D-Mannitol; Cys-Gly; Maltose; Glycerol; Gly-Met; Phosphate; L-Methionine; Zn2+; ala-L-asp-L; Sucrose; Dulcose; Gly-Phe; D-Serine; L-Serine; D-Methionine; N-Acetyl-D-glucosamine; Gly-Cys; Ursin; XAN; Gly-Gln; Riboflavin; Amylotriose; Sorbitol; D-Alanine; Mg; L-Malate; Na+; D-Mannose; Gly-Tyr; fe3; Co2+; L-Methionine S-oxide; 2-Oxoglutarate; Hg2+; Ala-Leu; gly-asp-L; D-Glucose; TRHL; HYXN; gly-pro-L; Maltohexaose; Gly-Leu; O2; gly-glu-L; Ala-Gln; Uracil; L-Glutamine; met-L-ala-L; gly-asn-L; K+; Ala-His; Thiamin; CELB; CO2; L-Isoleucine; Cl-; NADP; L-Valine; Cobinamide; L-Tryptophan; Heme; ocdca; CoA; L-Arginine; Putrescine; meso-2,6-Diaminopimelate; L-Lysine; Mn2+; Folate; Ca2+; Spermidine; Menaquinone 7; Guanosine; Sulfate.
Boundary reactions, cytosol, both ways: Biomass.